Pathway: Biosynthesis of secondary metabolites - Vogesella sp. XCS3 (part 1 of 2)
KEGG pathway vox01110
Organism: Vogesella sp. XCS3 (Prokaryotes > Bacteria > Betaproteobacteria > Vogesella)
Projected from a reference pathway through KEGG orthologs, so not all of it need apply to this organism.
Only part of this genome's gene assignments is listed here.
Class: Pathway map

Heme biosynthesis, plants and bacteria, glutamate => heme (module M00121, complete in this genome)
1) L-Glutamate <=> L-Glutamyl-tRNA(Glu). tRNA(Glu) + L-Glutamate + ATP <=> L-Glutamyl-tRNA(Glu) + Diphosphate + AMP (R05578, EC 6.1.1.17). Catalysed by glutamyl-tRNA synthetase: gltX (LCH97_00545).
2) L-Glutamyl-tRNA(Glu) <=> (S)-4-Amino-5-oxopentanoate. L-Glutamyl-tRNA(Glu) + NADPH + H+ <=> (S)-4-Amino-5-oxopentanoate + tRNA(Glu) + NADP+ (R04109, EC 1.2.1.70). Catalysed by glutamyl-tRNA reductase: hemA (LCH97_11490).
3) (S)-4-Amino-5-oxopentanoate <=> 5-Aminolevulinate. 5-Aminolevulinate <=> (S)-4-Amino-5-oxopentanoate (R02272, EC 5.4.3.8). Catalysed by glutamate-1-semialdehyde 2,1-aminomutase: LCH97_03875, hemL (LCH97_13230).
4) 5-Aminolevulinate <=> Porphobilinogen. 2 5-Aminolevulinate <=> Porphobilinogen + 2 H2O (R00036, EC 4.2.1.24). Catalysed by porphobilinogen synthase: hemB (LCH97_08840).
5) Porphobilinogen <=> Hydroxymethylbilane. 4 Porphobilinogen + H2O <=> Hydroxymethylbilane + 4 Ammonia (R00084, EC 2.5.1.61). Catalysed by hydroxymethylbilane synthase: hemC (LCH97_13635).
6) Hydroxymethylbilane <=> Uroporphyrinogen III. Reaction R03165.
7) Uroporphyrinogen III <=> Coproporphyrinogen III. Uroporphyrinogen III <=> Coproporphyrinogen III + 4 CO2 (R03197, EC 4.1.1.37). Catalysed by uroporphyrinogen decarboxylase: hemE (LCH97_09370).
8) Coproporphyrinogen III <=> Protoporphyrinogen IX. Coproporphyrinogen III + Oxygen <=> Protoporphyrinogen IX + 2 CO2 + 2 H2O (R03220, EC 1.3.3.3). Catalysed by coproporphyrinogen III oxidase: hemF (LCH97_14615). Alternatively: Coproporphyrinogen III + 2 S-Adenosyl-L-methionine <=> Protoporphyrinogen IX + 2 CO2 + 2 L-Methionine + 2 5'-Deoxyadenosine (R06895, EC 1.3.98.3). Catalysed by oxygen-independent coproporphyrinogen III oxidase: hemN (LCH97_16895).
9) Protoporphyrinogen IX => Protoporphyrin. Reaction R03222 or R09489 or R12605.
10) Protoporphyrin <=> Heme. Protoporphyrin + Fe2+ <=> Heme + 2 H+ (R00310, EC 4.98.1.1). Catalysed by protoporphyrin/coproporphyrin ferrochelatase: hemH (LCH97_03765).

Valine/isoleucine biosynthesis, pyruvate => valine / 2-oxobutanoate => isoleucine (module M00019, complete in this genome)
1) Pyruvate <=> (S)-2-Acetolactate. (S)-2-Acetolactate + CO2 <=> 2 Pyruvate (R00226, EC 2.2.1.6). Catalysed by acetolactate synthase I/II/III large subunit: ilvB (LCH97_13900); acetolactate synthase I/III small subunit: ilvN (LCH97_13905).
2) (S)-2-Acetolactate <=> 3-Hydroxy-3-methyl-2-oxobutanoic acid (R05071, EC 1.1.1.86). Catalysed by ketol-acid reductoisomerase: ilvC (LCH97_13910).
3) 3-Hydroxy-3-methyl-2-oxobutanoic acid <=> (R)-2,3-Dihydroxy-3-methylbutanoate. (R)-2,3-Dihydroxy-3-methylbutanoate + NADP+ <=> 3-Hydroxy-3-methyl-2-oxobutanoic acid + NADPH + H+ (R04440, EC 1.1.1.86). Catalysed by ketol-acid reductoisomerase: ilvC.
  Alternative to steps 2-3: (S)-2-Acetolactate => (R)-2,3-Dihydroxy-3-methylbutanoate. (R)-2,3-Dihydroxy-3-methylbutanoate + NADP+ <=> (S)-2-Acetolactate + NADPH + H+ (R04439, EC 1.1.1.86). Catalysed by ketol-acid reductoisomerase: ilvC.
4) (R)-2,3-Dihydroxy-3-methylbutanoate <=> 3-Methyl-2-oxobutanoic acid. (R)-2,3-Dihydroxy-3-methylbutanoate <=> 3-Methyl-2-oxobutanoic acid + H2O (R04441, EC 4.2.1.9). Catalysed by dihydroxy-acid dehydratase: ilvD (LCH97_07220).
5) 3-Methyl-2-oxobutanoic acid <=> L-Valine. Reaction R01214.
6) New starting compound: 2-Oxobutanoate <=> (S)-2-Aceto-2-hydroxybutanoate. Pyruvate + 2-Oxobutanoate <=> (S)-2-Aceto-2-hydroxybutanoate + CO2 (R08648, EC 2.2.1.6). Catalysed by acetolactate synthase I/II/III large subunit: ilvB; acetolactate synthase I/III small subunit: ilvN.
7) (S)-2-Aceto-2-hydroxybutanoate <=> (R)-3-Hydroxy-3-methyl-2-oxopentanoate (R05069, EC 1.1.1.86). Catalysed by ketol-acid reductoisomerase: ilvC.
8) (R)-3-Hydroxy-3-methyl-2-oxopentanoate <=> (R)-2,3-Dihydroxy-3-methylpentanoate. (R)-2,3-Dihydroxy-3-methylpentanoate + NADP+ <=> (R)-3-Hydroxy-3-methyl-2-oxopentanoate + NADPH + H+ (R05068, EC 1.1.1.86). Catalysed by ketol-acid reductoisomerase: ilvC.
9) (R)-2,3-Dihydroxy-3-methylpentanoate <=> (S)-3-Methyl-2-oxopentanoic acid. (R)-2,3-Dihydroxy-3-methylpentanoate <=> (S)-3-Methyl-2-oxopentanoic acid + H2O (R05070, EC 4.2.1.9). Catalysed by dihydroxy-acid dehydratase: ilvD.
10) (S)-3-Methyl-2-oxopentanoic acid <=> L-Isoleucine. Reaction R02199.

Histidine biosynthesis, PRPP => histidine (module M00026, complete in this genome)
1) 5-Phospho-alpha-D-ribose 1-diphosphate <=> 1-(5-Phospho-D-ribosyl)-ATP. 1-(5-Phospho-D-ribosyl)-ATP + Diphosphate <=> ATP + 5-Phospho-alpha-D-ribose 1-diphosphate (R01071, EC 2.4.2.17). Catalysed by ATP phosphoribosyltransferase: hisG (LCH97_13980).
2) 1-(5-Phospho-D-ribosyl)-ATP <=> Phosphoribosyl-AMP. 1-(5-Phospho-D-ribosyl)-ATP + H2O <=> Phosphoribosyl-AMP + Diphosphate (R04035, EC 3.6.1.31). Catalysed by phosphoribosyl-ATP pyrophosphohydrolase: LCH97_14025.
3) Phosphoribosyl-AMP <=> 5-(5-Phospho-D-ribosylaminoformimino)-1-(5-phosphoribosyl)-imidazole-4-carboxamide. Phosphoribosyl-AMP + H2O <=> 5-(5-Phospho-D-ribosylaminoformimino)-1-(5-phosphoribosyl)-imidazole-4-carboxamide (R04037, EC 3.5.4.19). Catalysed by phosphoribosyl-AMP cyclohydrolase: hisI (LCH97_14020).
4) 5-(5-Phospho-D-ribosylaminoformimino)-1-(5-phosphoribosyl)-imidazole-4-carboxamide <=> N-(5'-Phospho-D-1'-ribulosylformimino)-5-amino-1-(5''-phospho-D-ribosyl)-4-imidazolecarboxamide (R04640, EC 5.3.1.16). Catalysed by phosphoribosylformimino-5-aminoimidazole carboxamide ribotide isomerase: hisA (LCH97_14010).
5) N-(5'-Phospho-D-1'-ribulosylformimino)-5-amino-1-(5''-phospho-D-ribosyl)-4-imidazolecarboxamide <=> D-erythro-1-(Imidazol-4-yl)glycerol 3-phosphate. N-(5'-Phospho-D-1'-ribulosylformimino)-5-amino-1-(5''-phospho-D-ribosyl)-4-imidazolecarboxamide + L-Glutamine <=> D-erythro-1-(Imidazol-4-yl)glycerol 3-phosphate + 1-(5'-Phosphoribosyl)-5-amino-4-imidazolecarboxamide + L-Glutamate (R04558, EC 4.3.2.10). Catalysed by imidazole glycerol-phosphate synthase subunit HisF: hisF (LCH97_14015); imidazole glycerol-phosphate synthase subunit HisH: hisH (LCH97_14005).
6) D-erythro-1-(Imidazol-4-yl)glycerol 3-phosphate <=> 3-(Imidazol-4-yl)-2-oxopropyl phosphate. D-erythro-1-(Imidazol-4-yl)glycerol 3-phosphate <=> 3-(Imidazol-4-yl)-2-oxopropyl phosphate + H2O (R03457, EC 4.2.1.19). Catalysed by imidazoleglycerol-phosphate dehydratase: hisB (LCH97_14000).
7) 3-(Imidazol-4-yl)-2-oxopropyl phosphate <=> L-Histidinol phosphate. Reaction R03243.
8) L-Histidinol phosphate <=> L-Histidinol. Reaction R03013.
9) L-Histidinol <=> L-Histidinal. L-Histidinol + NAD+ <=> L-Histidinal + NADH + H+ (R03012, EC 1.1.1.23). Catalysed by histidinol dehydrogenase: hisD (LCH97_13985).
10) L-Histidinal <=> L-Histidine. L-Histidinal + H2O + NAD+ <=> L-Histidine + NADH + H+ (R01163, EC 1.1.1.23). Catalysed by histidinol dehydrogenase: hisD.

Shikimate pathway, phosphoenolpyruvate + erythrose-4P => chorismate (module M00022, complete in this genome)
1) Phosphoenolpyruvate + D-Erythrose 4-phosphate <=> 2-Dehydro-3-deoxy-D-arabino-heptonate 7-phosphate. Phosphoenolpyruvate + D-Erythrose 4-phosphate + H2O <=> 2-Dehydro-3-deoxy-D-arabino-heptonate 7-phosphate + Orthophosphate (R01826, EC 2.5.1.54). Catalysed by 3-deoxy-7-phosphoheptulonate synthase: aroG (LCH97_13395); 3-deoxy-7-phosphoheptulonate synthase: aroF (LCH97_05220).
2) 2-Dehydro-3-deoxy-D-arabino-heptonate 7-phosphate <=> 3-Dehydroquinate. 2-Dehydro-3-deoxy-D-arabino-heptonate 7-phosphate <=> 3-Dehydroquinate + Orthophosphate (R03083, EC 4.2.3.4). Catalysed by 3-dehydroquinate synthase: aroB (LCH97_14795).
3) 3-Dehydroquinate <=> 3-Dehydroshikimate. 3-Dehydroquinate <=> 3-Dehydroshikimate + H2O (R03084, EC 4.2.1.10). Catalysed by 3-dehydroquinate dehydratase II: aroQ (LCH97_09310).
4) 3-Dehydroshikimate <=> Shikimate. Shikimate + NADP+ <=> 3-Dehydroshikimate + NADPH + H+ (R02413, EC 1.1.1.25). Catalysed by shikimate dehydrogenase: aroE (LCH97_16725).
5) Shikimate <=> Shikimate 3-phosphate. ATP + Shikimate <=> ADP + Shikimate 3-phosphate (R02412, EC 2.7.1.71). Catalysed by shikimate kinase: aroK (LCH97_14800).
6) Shikimate 3-phosphate <=> 5-O-(1-Carboxyvinyl)-3-phosphoshikimate. Phosphoenolpyruvate + Shikimate 3-phosphate <=> Orthophosphate + 5-O-(1-Carboxyvinyl)-3-phosphoshikimate (R03460, EC 2.5.1.19). Catalysed by 3-phosphoshikimate 1-carboxyvinyltransferase: aroA (LCH97_00080).
7) 5-O-(1-Carboxyvinyl)-3-phosphoshikimate <=> Chorismate. 5-O-(1-Carboxyvinyl)-3-phosphoshikimate <=> Chorismate + Orthophosphate (R01714, EC 4.2.3.5). Catalysed by chorismate synthase: aroC (LCH97_08820).

Glyoxylate cycle (module M00012, complete in this genome)
1) Acetyl-CoA + Oxaloacetate <=> Citrate. Citrate + CoA <=> Acetyl-CoA + H2O + Oxaloacetate (R00351, EC 2.3.3.1, 2.3.3.5). Catalysed by citrate synthase: gltA (LCH97_08415); 2-methylcitrate synthase: prpC (LCH97_02735).
2) Citrate <=> cis-Aconitate. Citrate <=> cis-Aconitate + H2O (R01325, EC 4.2.1.3). Catalysed by aconitate hydratase 2 / 2-methylisocitrate dehydratase: acnB (LCH97_05440).
3) cis-Aconitate <=> Isocitrate. Isocitrate <=> cis-Aconitate + H2O (R01900, EC 4.2.1.3). Catalysed by aconitate hydratase 2 / 2-methylisocitrate dehydratase: acnB.
4) Isocitrate <=> Glyoxylate. Isocitrate <=> Succinate + Glyoxylate (R00479, EC 4.1.3.1). Catalysed by isocitrate/methylisocitrate lyase: aceA (LCH97_08875).
5) Acetyl-CoA + Glyoxylate <=> (S)-Malate. (S)-Malate + CoA <=> Acetyl-CoA + H2O + Glyoxylate (R00472, EC 2.3.3.9). Catalysed by malate synthase: LCH97_01920, aceB (LCH97_08885).
6) (S)-Malate <=> Oxaloacetate. Reaction R00342.

Ubiquinone biosynthesis, prokaryotes, chorismate (+ polyprenyl-PP) => ubiquinol (module M00117, complete in this genome)
1) Chorismate <=> 4-Hydroxybenzoate. Reaction R01302.
2) 4-Hydroxybenzoate + all-trans-Polyprenyl diphosphate <=> 4-Hydroxy-3-polyprenylbenzoate. all-trans-Polyprenyl diphosphate + 4-Hydroxybenzoate <=> 4-Hydroxy-3-polyprenylbenzoate + Diphosphate (R05000, EC 2.5.1.39). Catalysed by 4-hydroxybenzoate polyprenyltransferase: ubiA (LCH97_00385).
3) 4-Hydroxy-3-polyprenylbenzoate <=> 2-Polyprenylphenol. 2-Polyprenylphenol + CO2 <=> 4-Hydroxy-3-polyprenylbenzoate (R04985, EC 4.1.1.98). Catalysed by 4-hydroxy-3-polyprenylbenzoate decarboxylase: ubiD (LCH97_14530).
4) 2-Polyprenylphenol <=> 2-Polyprenyl-6-hydroxyphenol. Reaction R08768.
5) 2-Polyprenyl-6-hydroxyphenol <=> 2-Polyprenyl-6-methoxyphenol. 2-Polyprenyl-6-hydroxyphenol + S-Adenosyl-L-methionine <=> 2-Polyprenyl-6-methoxyphenol + S-Adenosyl-L-homocysteine (R08769, EC 2.1.1.222). Catalysed by 2-polyprenyl-6-hydroxyphenyl methylase / 3-demethylubiquinone-9 3-methyltransferase: ubiG (LCH97_08520).
6) 2-Polyprenyl-6-methoxyphenol <=> 2-Methoxy-6-all-trans-polyprenyl-1,4-benzoquinol. Reaction R12658.
7) 2-Methoxy-6-all-trans-polyprenyl-1,4-benzoquinol <=> 5-Methoxy-2-methyl-3-(all-trans-polyprenyl)benzene-1,4-diol. S-Adenosyl-L-methionine + 2-Methoxy-6-all-trans-polyprenyl-1,4-benzoquinol <=> S-Adenosyl-L-homocysteine + 5-Methoxy-2-methyl-3-(all-trans-polyprenyl)benzene-1,4-diol (R09737, EC 2.1.1.201). Catalysed by demethylmenaquinone methyltransferase / 2-methoxy-6-polyprenyl-1,4-benzoquinol methylase: ubiE (LCH97_09295).
8) 5-Methoxy-2-methyl-3-(all-trans-polyprenyl)benzene-1,4-diol <=> 3-Demethylubiquinol. Reaction R12067.
9) 3-Demethylubiquinol <=> Ubiquinol. S-Adenosyl-L-methionine + 3-Demethylubiquinol <=> S-Adenosyl-L-homocysteine + Ubiquinol (R12657, EC 2.1.1.64). Catalysed by 2-polyprenyl-6-hydroxyphenyl methylase / 3-demethylubiquinone-9 3-methyltransferase: ubiG.

Tryptophan biosynthesis, chorismate => tryptophan (module M00023, complete in this genome)
1) Chorismate <=> Anthranilate. Chorismate + Ammonia <=> Anthranilate + Pyruvate + H2O (R00985, EC 4.1.3.27). Catalysed by anthranilate synthase component I: trpE (LCH97_05315). Alternatively: Chorismate + L-Glutamine <=> Anthranilate + Pyruvate + L-Glutamate (R00986, EC 4.1.3.27). Catalysed by anthranilate synthase component I: trpE.
2) Anthranilate <=> N-(5-Phospho-D-ribosyl)anthranilate. Reaction R01073.
3) N-(5-Phospho-D-ribosyl)anthranilate <=> 1-(2-Carboxyphenylamino)-1-deoxy-D-ribulose 5-phosphate. Reaction R03509.
4) 1-(2-Carboxyphenylamino)-1-deoxy-D-ribulose 5-phosphate <=> Indoleglycerol phosphate. 1-(2-Carboxyphenylamino)-1-deoxy-D-ribulose 5-phosphate <=> Indoleglycerol phosphate + CO2 + H2O (R03508, EC 4.1.1.48). Catalysed by indole-3-glycerol phosphate synthase: trpC (LCH97_03115).
5) Indoleglycerol phosphate <=> L-Tryptophan. L-Serine + Indoleglycerol phosphate <=> L-Tryptophan + D-Glyceraldehyde 3-phosphate + H2O (R02722, EC 4.2.1.20). Catalysed by tryptophan synthase alpha chain: trpA (LCH97_02335).

dTDP-L-Rha biosynthesis, Glc-1P => dTDP-L-Rha (module M00793, complete in this genome)
1) D-Glucose 1-phosphate <=> dTDP-glucose. dTTP + D-Glucose 1-phosphate <=> Diphosphate + dTDP-glucose (R02328, EC 2.7.7.24). Catalysed by glucose-1-phosphate thymidylyltransferase: rfbA (LCH97_11675).
2) dTDP-glucose <=> dTDP-4-oxo-6-deoxy-D-glucose. dTDP-glucose <=> dTDP-4-oxo-6-deoxy-D-glucose + H2O (R06513, EC 4.2.1.46). Catalysed by dTDP-glucose 4,6-dehydratase: rfbB (LCH97_11685).
3) dTDP-4-oxo-6-deoxy-D-glucose <=> dTDP-4-dehydro-beta-L-rhamnose (R06514, EC 5.1.3.13). Catalysed by dTDP-4-dehydrorhamnose 3,5-epimerase: rfbC (LCH97_11670).
4) dTDP-4-dehydro-beta-L-rhamnose <=> dTDP-L-rhamnose. dTDP-L-rhamnose + NADP+ <=> dTDP-4-dehydro-beta-L-rhamnose + NADPH + H+ (R02777, EC 1.1.1.133). Catalysed by dTDP-4-dehydrorhamnose reductase: rfbD (LCH97_11680).

Leucine biosynthesis, 2-oxoisovalerate => 2-oxoisocaproate (module M00432, complete in this genome)
1) 3-Methyl-2-oxobutanoic acid + Acetyl-CoA <=> alpha-Isopropylmalate. Reaction R01213.
2) alpha-Isopropylmalate <=> (2R,3S)-3-Isopropylmalate. alpha-Isopropylmalate <=> 2-Isopropylmaleate + H2O (R03968, EC 4.2.1.33). Catalysed by 3-isopropylmalate/(R)-2-methylmalate dehydratase large subunit: leuC (LCH97_02265); 3-isopropylmalate/(R)-2-methylmalate dehydratase small subunit: leuD (LCH97_02275). Then: (2R,3S)-3-Isopropylmalate <=> 2-Isopropylmaleate + H2O (R04001, EC 4.2.1.33). Catalysed by 3-isopropylmalate/(R)-2-methylmalate dehydratase large subunit: leuC; 3-isopropylmalate/(R)-2-methylmalate dehydratase small subunit: leuD.
3) (2R,3S)-3-Isopropylmalate => 4-Methyl-2-oxopentanoate. (2R,3S)-3-Isopropylmalate + NAD+ <=> (2S)-2-Isopropyl-3-oxosuccinate + NADH + H+ (R04426, EC 1.1.1.85). Catalysed by 3-isopropylmalate dehydrogenase: leuB (LCH97_02280). Then: 4-Methyl-2-oxopentanoate + CO2 <=> (2S)-2-Isopropyl-3-oxosuccinate (R01652). Non-enzymatic.

Phenylalanine biosynthesis, chorismate => phenylpyruvate => phenylalanine (module M00024, complete in this genome)
1) Chorismate <=> Prephenate (R01715, EC 5.4.99.5). Catalysed by chorismate mutase / prephenate dehydratase: pheA (LCH97_05230).
2) Prephenate <=> Phenylpyruvate. Prephenate <=> Phenylpyruvate + H2O + CO2 (R01373, EC 4.2.1.51). Catalysed by chorismate mutase / prephenate dehydratase: pheA.
3) Phenylpyruvate <=> L-Phenylalanine. Reaction R00694.

C5 isoprenoid biosynthesis, non-mevalonate pathway (module M00096, partly present)
1) D-Glyceraldehyde 3-phosphate + Pyruvate <=> 1-Deoxy-D-xylulose 5-phosphate. Pyruvate + D-Glyceraldehyde 3-phosphate <=> 1-Deoxy-D-xylulose 5-phosphate + CO2 (R05636, EC 2.2.1.7). Catalysed by 1-deoxy-D-xylulose-5-phosphate synthase: dxs (LCH97_01480).
2) 1-Deoxy-D-xylulose 5-phosphate <=> 2-C-Methyl-D-erythritol 4-phosphate. 2-C-Methyl-D-erythritol 4-phosphate + NADP+ <=> 1-Deoxy-D-xylulose 5-phosphate + NADPH + H+ (R05688, EC 1.1.1.267). Catalysed by 1-deoxy-D-xylulose-5-phosphate reductoisomerase: ispC (LCH97_04045).
3) 2-C-Methyl-D-erythritol 4-phosphate <=> 4-(Cytidine 5'-diphospho)-2-C-methyl-D-erythritol. 2-C-Methyl-D-erythritol 4-phosphate + CTP <=> 4-(Cytidine 5'-diphospho)-2-C-methyl-D-erythritol + Diphosphate (R05633, EC 2.7.7.60). Catalysed by 2-C-methyl-D-erythritol 4-phosphate cytidylyltransferase: ispD (LCH97_07290).
4) 4-(Cytidine 5'-diphospho)-2-C-methyl-D-erythritol <=> 2-Phospho-4-(cytidine 5'-diphospho)-2-C-methyl-D-erythritol. 4-(Cytidine 5'-diphospho)-2-C-methyl-D-erythritol + ATP <=> 2-Phospho-4-(cytidine 5'-diphospho)-2-C-methyl-D-erythritol + ADP (R05634, EC 2.7.1.148). Catalysed by 4-diphosphocytidyl-2-C-methyl-D-erythritol kinase: ispE (LCH97_15320).
5) 2-Phospho-4-(cytidine 5'-diphospho)-2-C-methyl-D-erythritol <=> 2-C-Methyl-D-erythritol 2,4-cyclodiphosphate. 2-Phospho-4-(cytidine 5'-diphospho)-2-C-methyl-D-erythritol <=> 2-C-Methyl-D-erythritol 2,4-cyclodiphosphate + CMP (R05637, EC 4.6.1.12). Catalysed by 2-C-methyl-D-erythritol 2,4-cyclodiphosphate synthase: ispF (LCH97_07285).
6) 2-C-Methyl-D-erythritol 2,4-cyclodiphosphate <=> 1-Hydroxy-2-methyl-2-butenyl 4-diphosphate. 2-C-Methyl-D-erythritol 2,4-cyclodiphosphate + 2 Reduced ferredoxin <=> 1-Hydroxy-2-methyl-2-butenyl 4-diphosphate + H2O + 2 Oxidized ferredoxin (R08689, EC 1.17.7.1). Catalysed by (E)-4-hydroxy-3-methylbut-2-enyl-diphosphate synthase: ispG (LCH97_07370). Alternatively: 1-Hydroxy-2-methyl-2-butenyl 4-diphosphate + H2O + Oxidized flavodoxin <=> 2-C-Methyl-D-erythritol 2,4-cyclodiphosphate + Reduced flavodoxin (R10859, EC 1.17.7.3). Catalysed by (E)-4-hydroxy-3-methylbut-2-enyl-diphosphate synthase: ispG.
7) 1-Hydroxy-2-methyl-2-butenyl 4-diphosphate <=> Isopentenyl diphosphate. 1-Hydroxy-2-methyl-2-butenyl 4-diphosphate + 2 Reduced ferredoxin + 2 H+ <=> Isopentenyl diphosphate + 2 Oxidized ferredoxin + H2O (R05884, EC 1.17.7.4). Catalysed by 4-hydroxy-3-methylbut-2-en-1-yl diphosphate reductase: ispH (LCH97_16960).
8) Isopentenyl diphosphate <=> Dimethylallyl diphosphate. Reaction R01123.

Siroheme biosynthesis, glutamyl-tRNA => siroheme (module M00846, partly present)
1) L-Glutamyl-tRNA(Glu) <=> (S)-4-Amino-5-oxopentanoate. Reaction R04109 (hemA), as in step 2 of module M00121.
2) (S)-4-Amino-5-oxopentanoate <=> 5-Aminolevulinate. Reaction R02272 (LCH97_03875, hemL), as in step 3 of module M00121.
3) 5-Aminolevulinate <=> Porphobilinogen. Reaction R00036 (hemB), as in step 4 of module M00121.
4) Porphobilinogen <=> Hydroxymethylbilane. Reaction R00084 (hemC), as in step 5 of module M00121.
5) Hydroxymethylbilane <=> Uroporphyrinogen III. Reaction R03165.
6) Uroporphyrinogen III <=> Precorrin 2. 2 S-Adenosyl-L-methionine + Uroporphyrinogen III <=> 2 S-Adenosyl-L-homocysteine + Precorrin 2 (R03194, EC 2.1.1.107). Catalysed by uroporphyrin-III C-methyltransferase / precorrin-2 dehydrogenase / sirohydrochlorin ferrochelatase: cysG (LCH97_14725); uroporphyrin-III C-methyltransferase: cobA (LCH97_02105), cobA (LCH97_16155).
7) Precorrin 2 <=> Sirohydrochlorin. Precorrin 2 + NAD+ <=> Sirohydrochlorin + NADH + H+ (R03947, EC 1.3.1.76). Catalysed by uroporphyrin-III C-methyltransferase / precorrin-2 dehydrogenase / sirohydrochlorin ferrochelatase: cysG.
8) Sirohydrochlorin <=> Siroheme. Siroheme + 2 H+ <=> Fe2+ + Sirohydrochlorin (R02864, EC 4.99.1.4). Catalysed by uroporphyrin-III C-methyltransferase / precorrin-2 dehydrogenase / sirohydrochlorin ferrochelatase: cysG.

Lysine biosynthesis, DAP aminotransferase pathway, aspartate => lysine (module M00527, partly present)
1) L-Aspartate <=> 4-Phospho-L-aspartate. Reaction R00480.
2) 4-Phospho-L-aspartate <=> L-Aspartate 4-semialdehyde. Reaction R02291.
3) L-Aspartate 4-semialdehyde <=> (2S,4S)-4-Hydroxy-2,3,4,5-tetrahydrodipicolinate. L-Aspartate 4-semialdehyde + Pyruvate <=> (2S,4S)-4-Hydroxy-2,3,4,5-tetrahydrodipicolinate + H2O (R10147, EC 4.3.3.7). Catalysed by 4-hydroxy-tetrahydrodipicolinate synthase: dapA (LCH97_16905).
4) (2S,4S)-4-Hydroxy-2,3,4,5-tetrahydrodipicolinate <=> 2,3,4,5-Tetrahydrodipicolinate. 2,3,4,5-Tetrahydrodipicolinate + NAD+ + H2O <=> (2S,4S)-4-Hydroxy-2,3,4,5-tetrahydrodipicolinate + NADH + H+ (R04198, EC 1.17.1.8). Catalysed by 4-hydroxy-tetrahydrodipicolinate reductase: dapB (LCH97_01115). Alternatively: 2,3,4,5-Tetrahydrodipicolinate + NADP+ + H2O <=> (2S,4S)-4-Hydroxy-2,3,4,5-tetrahydrodipicolinate + NADPH + H+ (R04199, EC 1.17.1.8). Catalysed by 4-hydroxy-tetrahydrodipicolinate reductase: dapB.
5) 2,3,4,5-Tetrahydrodipicolinate <=> LL-2,6-Diaminoheptanedioate. Reaction R07613.
6) LL-2,6-Diaminoheptanedioate <=> meso-2,6-Diaminoheptanedioate (R02735, EC 5.1.1.7). Catalysed by diaminopimelate epimerase: dapF (LCH97_05200).
7) meso-2,6-Diaminoheptanedioate <=> L-Lysine. meso-2,6-Diaminoheptanedioate <=> L-Lysine + CO2 (R00451, EC 4.1.1.20). Catalysed by diaminopimelate decarboxylase: lysA (LCH97_02655).

Threonine biosynthesis, aspartate => homoserine => threonine (module M00018, partly present)
1) L-Aspartate <=> 4-Phospho-L-aspartate. Reaction R00480.
2) 4-Phospho-L-aspartate <=> L-Aspartate 4-semialdehyde. Reaction R02291.
3) L-Aspartate 4-semialdehyde <=> L-Homoserine. L-Homoserine + NAD+ <=> L-Aspartate 4-semialdehyde + NADH + H+ (R01773, EC 1.1.1.3). Catalysed by homoserine dehydrogenase: LCH97_09240. Alternatively: L-Homoserine + NADP+ <=> L-Aspartate 4-semialdehyde + NADPH + H+ (R01775, EC 1.1.1.3). Catalysed by homoserine dehydrogenase: LCH97_09240.
4) L-Homoserine <=> O-Phospho-L-homoserine. ATP + L-Homoserine <=> ADP + O-Phospho-L-homoserine (R01771, EC 2.7.1.39). Catalysed by homoserine kinase type II: thrB (LCH97_14690).
5) O-Phospho-L-homoserine <=> L-Threonine. O-Phospho-L-homoserine + H2O <=> L-Threonine + Orthophosphate (R01466, EC 4.2.3.1). Catalysed by threonine synthase: thrC (LCH97_09230).

Pantothenate biosynthesis, valine/L-aspartate => pantothenate (module M00119, partly present)
1) L-Valine <=> 3-Methyl-2-oxobutanoic acid. Reaction R01214.
2) 3-Methyl-2-oxobutanoic acid <=> 2-Dehydropantoate. 5,10-Methylenetetrahydrofolate + 3-Methyl-2-oxobutanoic acid + H2O <=> Tetrahydrofolate + 2-Dehydropantoate (R01226, EC 2.1.2.11). Catalysed by 3-methyl-2-oxobutanoate hydroxymethyltransferase: panB (LCH97_05970).
3) 2-Dehydropantoate <=> (R)-Pantoate. Reaction R02472.
4) New starting compound: L-Aspartate <=> beta-Alanine. L-Aspartate <=> beta-Alanine + CO2 (R00489, EC 4.1.1.11). Catalysed by aspartate 1-decarboxylase: LCH97_05960.
5) (R)-Pantoate + beta-Alanine <=> Pantothenate. ATP + (R)-Pantoate + beta-Alanine <=> AMP + Diphosphate + Pantothenate (R02473, EC 6.3.2.1). Catalysed by pantoate--beta-alanine ligase: panC (LCH97_05965).

Ornithine-ammonia cycle (module M00978, partly present)
1) Ammonia <=> L-Glutamine. Reaction R00253.
2) L-Glutamine <=> Carbamoyl phosphate. 2 ATP + L-Glutamine + HCO3- + H2O <=> 2 ADP + Orthophosphate + L-Glutamate + Carbamoyl phosphate (R00575, EC 6.3.5.5). Catalysed by carbamoyl-phosphate synthase large subunit: carB (LCH97_09550); carbamoyl-phosphate synthase small subunit: carA (LCH97_09560).
3) Carbamoyl phosphate <=> L-Citrulline. Carbamoyl phosphate + L-Ornithine <=> Orthophosphate + L-Citrulline (R01398, EC 2.1.3.3). Catalysed by ornithine carbamoyltransferase: argF (LCH97_03450).
4) L-Citrulline <=> N-(L-Arginino)succinate. Reaction R01954.
5) N-(L-Arginino)succinate <=> L-Arginine. N-(L-Arginino)succinate <=> Fumarate + L-Arginine (R01086, EC 4.3.2.1). Catalysed by argininosuccinate lyase: argH (LCH97_13485).
6) L-Arginine <=> CO2 + Ammonia. Reaction R13308.

Further reactions
  Geranylgeranyl diphosphate <=> Prephytoene diphosphate. 2 Geranylgeranyl diphosphate <=> Diphosphate + Prephytoene diphosphate (R02065, EC 2.5.1.32). Catalysed by 15-cis-phytoene synthase: hpnD (LCH97_01540).
  Prephytoene diphosphate <=> 15-cis-Phytoene. Prephytoene diphosphate <=> Diphosphate + 15-cis-Phytoene (R04218, EC 2.5.1.32). Catalysed by 15-cis-phytoene synthase: hpnD.
  Glyoxylate + L-Glutamate <=> 2-Oxoglutarate + Glycine. Glycine + 2-Oxoglutarate <=> Glyoxylate + L-Glutamate (R00372, EC 2.6.1.-). Catalysed by 2-aminoadipate transaminase: LCH97_17140.
  Glycine <=> L-Serine. 5,10-Methylenetetrahydrofolate + Glycine + H2O <=> Tetrahydrofolate + L-Serine (R00945, EC 2.1.2.1). Catalysed by glycine hydroxymethyltransferase: LCH97_01995.
  Glycine <=> Ammonia. Glycine + Tetrahydrofolate + NAD+ <=> 5,10-Methylenetetrahydrofolate + Ammonia + CO2 + NADH + H+ (R01221, EC 1.4.1.27). Catalysed by glycine cleavage system P protein (glycine dehydrogenase): gcvP (LCH97_07835); dihydrolipoyl dehydrogenase: lpdA (LCH97_08400), lpdA (LCH97_11825); glycine cleavage system T protein (aminomethyltransferase): gcvT (LCH97_07845); glycine cleavage system H protein: gcvH (LCH97_07840).
  GTP <=> 2,5-Diamino-6-(5-phospho-D-ribosylamino)pyrimidin-4(3H)-one. GTP + 4 H2O <=> Formate + 2,5-Diamino-6-(5-phospho-D-ribosylamino)pyrimidin-4(3H)-one + 2 Orthophosphate (R00425, EC 3.5.4.25). Catalysed by GTP cyclohydrolase II: ribA (LCH97_06235); 3,4-dihydroxy 2-butanone 4-phosphate synthase / GTP cyclohydrolase II: ribB (LCH97_05495).
